Fructose and mannose metabolism in an organism or community that the file does not name
Subsystem of NP_bin_15_pep (JianfengLiu1/Biohydrogen_GEMs_iMeta), a genome-scale metabolic model of an organism or community that the file does not name. It holds 5 reactions and 3 genes.
The model file names no subsystems; reactions are grouped by the subsystem or pathway that their identifiers have in BiGG, VMH, KEGG or MetaCyc, so a group may be only a fragment of its pathway.

1. A6PAG
   ATP + D-Galactose -> ADP + D-Galactose 6-phosphate + H+  (cytosol)

2. CD6P
   CTP + D-Fructose 6-phosphate -> CDP + D-Fructose 1,6-bisphosphate + H+  (cytosol)
   Genes: NP_bin_15_GM001447 or NP_bin_15_GM001766

3. D Fructose 1 phosphate D glyceraldehyde 3 phosphate lyase, EC 4.1.2.13
   D-Fructose 1-phosphate <-> Dihydroxyacetone phosphate + D-Glyceraldehyde  (cytosol)
   Genes: NP_bin_15_GM001739

4. ID6P
   D-Fructose 6-phosphate + ITP -> D-Fructose 1,6-bisphosphate + H+ + IDP  (cytosol)
   Genes: NP_bin_15_GM001447 or NP_bin_15_GM001766

5. UTP:D-fructose-6-phosphate 1-phosphotransferase EC:2.7.1.11
   D-Fructose 6-phosphate + UTP -> D-Fructose 1,6-bisphosphate + H+ + UDP  (cytosol)
   Genes: NP_bin_15_GM001447 or NP_bin_15_GM001766

Genes: NP_bin_15_GM001447, NP_bin_15_GM001766, NP_bin_15_GM001739